mitomodels (opencobra/cobratoolbox): Miscellaneous
Organism: Homo sapiens
56 reactions and 57 genes.

- H2O + CO2 → H+ + Bicarbonate in the mitochondrion. Carboxylic Acid Dissociation (EC 4.2.1.1), encoded by (CA5A) or (CA5B). PMID 10677517.
- H+ + Bicarbonate ⇌ Carbonic Acid in the mitochondrion. HMR_8750 (EC 3.1.3.67), no gene assigned. PMID 7556092, 9367831.
- H2O + Triphosphate → H+ + Orthophosphate + Diphosphate in the mitochondrion. Inorganic Triphosphatase, Mitochondrial (EC 3.6.1.1), no gene assigned.
- Glycine + Succinyl Coenzyme A ⇌ CoA + 2-Amino-3-Oxoadipate in the mitochondrion. Succinyl Coenzyme A:Glycine C-Succinyl-Transferase (Decarboxylating) (EC 2.3.1.37), encoded by ALAS1 or ALAS2. PMID 7592562.
- H+ + 2-Amino-3-Oxoadipate ⇌ CO2 + 5-Amino-4-Oxopentanoate in the mitochondrion. Succinyl Coenzyme A:Glycine C-Succinyl-Transferase (Decarboxylating) (EC 2.3.1.37), encoded by ALAS1 or ALAS2. PMID 7592562.
- NADP+ + Glycerol → H+ + NADPH + D-Glyceraldehyde in the mitochondrion. Glycerol:NADP+ Oxidoreductase (EC 1.1.1.72), encoded by AKR1B1 or AKR1A1. PMID 11716357, 6753936, 6815419, 8916913, 9693960.
- H2O + NAD+ + D-Glyceraldehyde → 2 H+ + NADH + D-Glycerate in the mitochondrion. D-Glyceraldehyde:NAD+ Oxidoreductase (EC 1.2.1.3), encoded by ALDH3A2 or ALDH2 or ALDH1B1 or ALDH9A1 or ALDH7A1. PMID 12705826, 170276, 6189823, 6285247, 8155713.
- ATP + D-Glycerate → H+ + ADP + 3-Phospho-D-Glycerate in the mitochondrion. ATP:(R)-Glycerate 3-Phosphotransferase (EC 2.7.1.31), encoded by GLYCTK. PMID 16753811, 216417, 2537226, 6252205.
- Citrate ⇌ H2O + Cis-Aconitate in the mitochondrion. Citrate Hydro-Lyase (EC 4.2.1.4), encoded by ACO2 or ACO1. PMID 15263083, 16511074.
- 2 H+ + ATP + Propionate → Diphosphate + Propinol Adenylate in the mitochondrion. Propanoate:Coa Ligase (AMP-Forming) (EC 2.7.7.12), encoded by ACSS3 or ACSS2 or ACSS1. PMID 10843999, 1924964, 2009071, 2884217, 7341659.
- CoA + Propinol Adenylate → 2 H+ + Propanoyl Coenzyme A + AMP in the mitochondrion. Propinol Adenylate:Coa Ligase (AMP-Forming) (EC 6.2.1.17), encoded by ACSS3 or ACSS2 or ACSS1. PMID 10843999, 1924964, 2009071, 2884217, 7341659.
- Propanoyl Coenzyme A + Ubiquinone-10 → Ubiquinol-10 + Acryloyl Coenzyme A in the mitochondrion. Propanoyl Coenzyme A: (Acceptor) 2, 3-Oxidoreductase (EC 1.3.99.3), encoded by ACADM. PMID 10502673, 3597357, 4062874.
- H+ + Pyruvate + Lipoamide → CO2 + S-Acetyldihydrolipoamide in the mitochondrion. Pyruvate:[Dihydrolipoyllysine-Residue Acetyltransferase]-Lipoyllysine 2-Oxidoreductase (Decarboxylating, Acceptor-Acetylating) (EC 1.2.4.1), encoded by (PDHA1 and PDHB) or PDHA2. PMID 18032470, 2323578, 2748588.
- CoA + S-Acetyldihydrolipoamide → Acetyl Coenzyme A + Dihydrolipoamide in the mitochondrion. Acetyl Coenzyme A:Enzyme N6- (Dihydrolipoyl)Lysine S-Acetyltransferase (EC 2.3.1.12), encoded by DLAT. PMID 12108679, 14741190.
- Succinyl Coenzyme A + Dihydrolipoamide → CoA + S-Succinyldihydrolipoamide in the mitochondrion. Succinyl Coenzyme A:Enzyme N6- (Dihydrolipoyl)Lysine S-Succinyltransferase (EC 2.3.1.61), encoded by DLST. PMID 8076640, 9620315.
- Lipoamide + 3-Carboxy-1-Hydroxypropyl-Thpp ⇌ Thiamine Diphosphate + S-Succinyldihydrolipoamide in the mitochondrion. 2-Oxoglutarate Dehydrogenase E1 Component (EC 1.2.4.2), encoded by OGDH. PMID 10676873.
- H+ + 2-Oxoglutarate + Thiamine Diphosphate → CO2 + 3-Carboxy-1-Hydroxypropyl-Thpp in the mitochondrion. 2-Oxoglutarate Dehydrogenase E1 Component (EC 1.2.4.2), encoded by OGDH. PMID 10676873, 3207422.
- H+ + 3-Methyl-2-Oxobutanoate + Lipoamide → CO2 + S-(2-Methylpropanoyl)-Dihydrolipoamide in the mitochondrion. 3-Methyl-2-Oxobutanoate:[Dihydrolipoyllysine-Residue (2-Methylpropanoyl)Transferase] Lipoyllysine 2-Oxidoreductase (Decarboxylating, Acceptor-2-Methylpropanoylating) (EC 1.2.4.4), encoded by BCKDHA and BCKDHB and TMEM91. PMID 11839747, 12387880, 15576032.
- H+ + 4-Methyl-2-Oxopentanoate + Lipoamide → CO2 + S-(3-Methylbutanoyl)-Dihydrolipoamide in the mitochondrion. 4-Methyl-2-Oxopentanoate:[Dihydrolipoyllysine-Residue (2-Methylpropanoyl)Transferase] Lipoyllysine 2-Oxidoreductase (Decarboxylating, Acceptor-2-Methylpropanoylating) (EC 1.2.4.4), encoded by BCKDHA and BCKDHB and TMEM91. PMID 11839747, 12387880, 15576032.
- CoA + S-(3-Methylbutanoyl)-Dihydrolipoamide → Isovaleryl Coenzyme A + Dihydrolipoamide in the mitochondrion. 3-Methylbutanoyl Coenzyme A:Enzyme N6- (Dihydrolipoyl)Lysine S- (3-Methylbutanoyl)Transferase Valine, Leucine And Isoleucine Degradation (EC 2.3.1.168), encoded by DBT. PMID 1943690.
- NADP+ + Isocitric Acid → H+ + NADPH + Oxalosuccinate in the mitochondrion. Isocitrate:NADP+ Oxidoreductase (Decarboxylating) (EC 1.1.1.42), encoded by IDH1 or IDH2. PMID 10521434, 16489927, 9866202.
- H+ + Oxalosuccinate → 2-Oxoglutarate + CO2 in the mitochondrion. Oxalosuccinate:NADP+ Oxidoreductase (Decarboxylating) (EC 1.1.1.42), encoded by (IDH3G and IDH3B and IDH3A) or IDH1 or IDH2. PMID 16489927, 9866202.
- H+ + 2-Oxoglutarate + Lipoamide → CO2 + S-Succinyldihydrolipoamide in the mitochondrion. 2-Oxoglutarate:[Dihydrolipoyllysine-Residue Succinyltransferase]-Lipoyllysine 2-Oxidoreductase (Decarboxylating, Acceptor-Succinylating) (EC 1.2.4.2), encoded by OGDH. PMID 10676873.
- NAD+ + Isocitric Acid ⇌ H+ + NADH + Oxalosuccinate in the mitochondrion. Ec:1.1.1.42, encoded by (IDH3G and IDH3B and IDH3A) or IDH1 or IDH2. PMID 10521434, 16489927, 18484410, 9866202.
- Isocitric Acid → H2O + Cis-Aconitate in the mitochondrion. Isocitrate Hydro-Lyase (EC 4.2.1.3), encoded by ACO2 or ACO1. PMID 15263083, 16511074.
- H+ + 2-Oxoadipate + Lipoamide → CO2 + S-Glutaryldihydrolipoamide in the mitochondrion. 2-Oxoadipate:Lipoamde 2-Oxidoreductase (Decarboxylating And Acceptor-Succinylating) Lysine Degradation (EC 1.2.4.2), encoded by OGDH. PMID 10676873.
- CoA + S-Glutaryldihydrolipoamide → Glutaryl Coenzyme A + Dihydrolipoamide in the mitochondrion. Glutaryl Coenzyme A:Dihydrolipoamide S-Succinyltransferase Lysine Degradation (EC 2.3.1.61), encoded by DLST. PMID 9620315.
- H2O + NAD+ + Phenylacetaldehyde → 2 H+ + NADH + Phenylacetate in the mitochondrion. Phenylacetaldehyde:NAD+ Oxidoreductase Phenylalanine Metabolism Styrene Degradation (EC 1.2.1.5), encoded by ALDH3B1 or ALDH3A1 or ALDH3B2 or ALDH1A3. PMID 15230339.
- H2O + NADP+ + Phenylacetaldehyde → 2 H+ + NADPH + Phenylacetate in the mitochondrion. Aldehyde:NADP+ Oxidoreductase Phenylalanine Metabolism (EC 1.2.1.5), encoded by ALDH3B1 or ALDH3A1 or ALDH3B2 or ALDH1A3. PMID 17379813, 18621017.
- H+ + 3-Methyl-2-Oxopentanoate + Lipoamide → CO2 + S-(2-Methylbutanoyl)-Dihydrolipoamide in the mitochondrion. (S)-3-Methyl-2-Oxopentanoate:[Dihydrolipoyllysine-Residue (2-Methylpropanoyl)Transferase] Lipoyllysine 2-Oxidoreductase (Decarboxylating, Acceptor-2-Methylpropanoylating) (EC 1.2.4.4), encoded by BCKDHA and BCKDHB and TMEM91. PMID 11839747, 12387880, 15576032.
- CoA + S-(2-Methylbutanoyl)-Dihydrolipoamide → 2-Methylbutanoyl Coenzyme A + Dihydrolipoamide in the mitochondrion. (S)-2-Methylbutanoyl Coenzyme A:Enzyme N6- (Dihydrolipoyl)Lysine S- (2-Methylbutanoyl)Transferase Valine, Leucine And Isoleucine Degradation (EC 2.3.1.168), encoded by DBT. PMID 1943690.
- H2O + Trans-Hexadec-2-Enoyl Coenzyme A → 3S-Hydroxyhexadecanoyl Coenzyme A in the mitochondrion. (S)-3-Hydroxyhexadecanoyl Coenzyme A Hydro-Lyase (EC 4.2.1.17), encoded by HADHA and EHHADH and ECHS1. PMID 8012501, 8188243.
- H2O + NAD+ + 3,4-Dihydroxymandelaldehyde ⇌ 2 H+ + NADH + 3,4-Dihydroxymandelate in the mitochondrion. 3, 4-Dihydroxymandelaldehyde:NAD+ Oxidoreductase Tyrosine Metabolism (EC 1.2.1.5), encoded by ALDH3B1 or ALDH3A1 or ALDH3B2 or ALDH1A3. PMID 10424772, 11958479, 3466164.
- H2O + NADP+ + 3,4-Dihydroxymandelaldehyde → 2 H+ + NADPH + 3,4-Dihydroxymandelate in the mitochondrion. 3, 4-Dihydroxymandelaldehyde:NADP+ Oxidoreductase Tyrosine Metabolism (EC 1.2.1.5), encoded by ALDH3B1 or ALDH3A1 or ALDH3B2 or ALDH1A3. PMID 11790142, 12604221.
- H2O + NAD+ + (4-Hydroxy-3-Methoxyphenyl)Acetaldehyde ⇌ 2 H+ + NADH + Homovanillate in the mitochondrion. 3-Methoxy-4-Hydroxyphenylacetaldehyde:NAD+ Oxidoreductase Tyrosine Metabolism (EC 1.2.1.5), encoded by ALDH3B1 or ALDH3A1 or ALDH3B2 or ALDH1A3. PMID 17379813, 18621017.
- H2O + NADP+ + (4-Hydroxy-3-Methoxyphenyl)Acetaldehyde → 2 H+ + NADPH + Homovanillate in the mitochondrion. 3-Methoxy-4-Hydroxyphenylacetaldehyde:NADP+ Oxidoreductase Tyrosine Metabolism (EC 1.2.1.5), encoded by ALDH3B1 or ALDH3A1 or ALDH3B2 or ALDH1A3. PMID 1898068.
- H2O + NAD+ + 3-Methoxy-4-Hydroxyphenylglycolaldehyde ⇌ 2 H+ + NADH + 3-Methoxy-4-Hydroxymandelate in the mitochondrion. 3-Methoxy-4-Hydroxyphenylglycolaldehyde:NAD+ Oxidoreductase Tyrosine Metabolism (EC 1.2.1.5), encoded by ALDH3B1 or ALDH3A1 or ALDH3B2 or ALDH1A3. PMID 17379813, 18621017.
- H2O + NADP+ + 3-Methoxy-4-Hydroxyphenylglycolaldehyde → 2 H+ + NADPH + 3-Methoxy-4-Hydroxymandelate in the mitochondrion. 3-Methoxy-4-Hydroxyphenylglycolaldehyde:NADP+ Oxidoreductase Tyrosine Metabolism (EC 1.2.1.5), encoded by ALDH3B1 or ALDH3A1 or ALDH3B2 or ALDH1A3. PMID 17379813, 18621017.
- H2O + 3-Hydroxyisobutyryl Coenzyme A → H+ + CoA + 3-Hydroxy-2-Methylpropanoate in the mitochondrion. 3-Hydroxy-2-Methylpropanoyl Coenzyme A Hydrolase (EC 3.1.2.4), encoded by HIBCH. PMID 11580916, 8188708.
- Citrate → Acetate + Oxaloacetate in the mitochondrion. Citrate Oxaloacetate-Lyase ( (Pro-3S)-Ch2Coo- ->Acetate) (EC 4.1.3.6), no gene assigned. PMID 11741334.
- FADH2 [mitochondrion] + FAD [cytosol] → FAD [mitochondrion] + FADH2 [cytosol]. Postulated Transport Reaction (EC 6.2.1.3), no gene assigned. PMID 8584017.
- H2O + ATP → ADP + Orthophosphate + Adenosine-5'-Triphosphate-Energy in the mitochondrion. Virtual ReactionPotential Definition (EC 6.2.1.3), no gene assigned. PMID 17466261.
- NADH → NAD+ + Nadh-Redox-Potential in the mitochondrion. Virtual ReactionPotential Definition (EC 6.2.1.3), no gene assigned. PMID 17466261.
- NADPH → NADP+ + Nadph-Redox-Potential in the mitochondrion. Virtual ReactionPotential Definition (EC 6.2.1.3), no gene assigned. PMID 17466261.
- H+ [mitochondrion] → H+ [cytosol] + Proton-Gradient [mitochondrion]. Virtual ReactionPotential Definition (EC 6.2.1.3), no gene assigned. PMID 17466261.
- Butanoyl Coenzyme A + Ubiquinone-10 → Crotonoyl Coenzyme A + Ubiquinol-10 in the mitochondrion. Acyl-CoA Oxidase (EC 1.3.3.6), encoded by ACOX3 or ACOX1. PMID 17603022, 1774065, 3597357, 6240978, 7876265.
- Ubiquinol-10 + L-Proline ⇌ 5 H+ + Ubiquinone-10 + 1-Pyrroline-5-Carboxylate in the mitochondrion. L-Proline: (Acceptor) Oxidoreductase (EC 2.3.1.21), encoded by PRODH. PMID 18506409.
- CoA + 3-Oxolaur-Cis-5-Enoyl Coenzyme A → Acetyl Coenzyme A + Cis-Dodec-3-Enoyl Coenzyme A in the mitochondrion. Long-Chain-Acyl Coenzyme A Dehydrogenase (EC 2.3.1.86), encoded by HADHB and (ACAA2 or ACAA1). PMID 5553404, 5671058.
- H2O + Neurotensin ⇌ Neurotensin 1-10 + Neurotensin 11-13 in the mitochondrion. Neurolysin (EC 3.4.24.16), encoded by NLN. PMID 11284698, 8869556, 9257187.
- Hydrogen Cyanide + Thiosulfate ⇌ H+ + Sulfite + Thiocyanate in the mitochondrion. Thiosulfate Sulfurtransferase (EC 2.8.1.1), encoded by TST. PMID 1953758, 9070219.
- H+ + Hydrogen Peroxide + Thiocyanate ⇌ H2O + Hypothiocyanite in the mitochondrion. Dihydrolipoyl Dehydrogenase (EC 1.8.1.4), encoded by (BCKDHA) or (BCKDHB) or (DLD). PMID 11013238, 9665099.
- Oxygen + H+ + NADH + 8-Dehydrocholesterol → H2O + NAD+ + 27Alpha-Hydroxy-8-Dehydrocholesterol in the mitochondrion. RE2221, encoded by CYP27A1. PMID 11254748, 12581873.
- H+ + NADP+ + 2 Reduced-Ferredoxin ⇌ NADPH + 2 Oxidized-Ferredoxin in the mitochondrion. Ferredoxin:NADP+ Oxidoreductase (EC 1.18.1.2), encoded by FDXR. KEGG R01195.
- H2O + Deoxyadenosine Diphosphate + Oxidized Thioredoxin → ADP + Reduced Thioredoxin in the mitochondrion. 2-Deoxyuridine 5-Diphosphate:Oxidized-Thioredoxin 2-Oxidoreductase (EC 1.17.4.1), encoded by RRM2B and RRM1 and RRM2. PMID 5553404, 5671058.
- NADP+ + Reduced Thioredoxin → H+ + NADPH + Oxidized Thioredoxin in the mitochondrion. NADPH:Oxidized-Thioredoxin Oxidoreductase (EC 1.8.1.9), encoded by TXNRD2 or TXNRD1. PMID 5553404, 5671058.
- H2O + Deoxyguanosine-5?-Diphosphate + Oxidized Thioredoxin → GDP + Reduced Thioredoxin in the mitochondrion. 2-Deoxyuridine 5-Diphosphate:Oxidized-Thioredoxin 2-Oxidoreductase (EC 1.17.4.1), encoded by RRM2B and RRM1 and RRM2. PMID 5553404, 5671058.